AGORA2 Streptococcus agalactiae GB00020: Miscellaneous
Organism: Streptococcus agalactiae GB00020
9 reactions and 12 genes.

1. D-Glyceraldehyde 3-phosphate phosphatase
   L-arginine + Glyceraldehyde 3-phosphate <-> proton + L-N2-(2-Carboxyethyl)arginine + hydrogenphosphate  (cytosol)
   Genes: SAG0305_RS114310 or murA [WP_000357877.1] or WP_001226242.1 or SAG0305_RS114195

2. Carboxylic Acid Dissociation, EC 4.2.1.1
   Carbon dioxide + Water <-> proton + Bicarbonate  (cytosol)
   Genes: SAG0305_RS113275 or (WP_000214742.1 or QOR44_RS02155 [WP_000683375.1])
   MetaNetX MNXR2856

3. S-Adenosyl-L-Methionine:tRNA Guanine N7-Methyltransferase;, EC 2.1.1.33
   tRNA-Containing-N7-Methylguanine + S-Adenosyl-L-homocysteine + proton <-> tRNA-Guanine + S-Adenosyl-L-methionine  (cytosol)
   Genes: WP_000176353.1
   Rhea 42711; KEGG R00600

4. alcohol:NAD+ oxidoreductase
   2-Hydroxymethylnaphthalene + Nicotinamide adenine dinucleotide <-> 2-Naphthaldehyde + proton + Nicotinamide adenine dinucleotide - reduced  (cytosol)
   Genes: SAG0305_RS113700 or QOR44_RS07990 [WP_001200719.1] or SAG0305_RS113695

5. alcohol:NAD+ oxidoreductase
   1-Hydroxymethylnaphthalene + Nicotinamide adenine dinucleotide <-> 1-Naphthaldehyde + proton + Nicotinamide adenine dinucleotide - reduced  (cytosol)
   Genes: SAG0305_RS113695 or SAG0305_RS113700 or QOR44_RS07990 [WP_001200719.1]

6. primary_alcohol:NAD+ oxidoreductase
   Primary alcohol + Nicotinamide adenine dinucleotide <-> Aldehyde + proton + Nicotinamide adenine dinucleotide - reduced  (cytosol)
   Genes: QOR44_RS07990 [WP_001200719.1] or SAG0305_RS113700 or SAG0305_RS113695

7. Secondary_alcohol:NAD+ oxidoreductase
   Secondary alcohol + Nicotinamide adenine dinucleotide <-> proton + Ketone + Nicotinamide adenine dinucleotide - reduced  (cytosol)
   Genes: SAG0305_RS113695 or QOR44_RS07990 [WP_001200719.1] or SAG0305_RS113700

8. CTP:D-Tagatose 6-Phosphate 1-Phosphotransferase
   D-tagatofuranose 6-phosphate(2-) + CTP <-> D-tagatofuranose 1,6-bisphosphate(4-) + CDP + proton  (cytosol)
   Genes: SAG0305_RS120110
   MetaNetX MNXR105355

9. ITP:D-Tagatose 6-Phosphate 1-Phosphotransferase
   D-tagatofuranose 6-phosphate(2-) + ITP(3-) <-> D-tagatofuranose 1,6-bisphosphate(4-) + proton + IDP(3-)  (cytosol)
   Genes: SAG0305_RS120110
   MetaNetX MNXR105356

Genes: SAG0305_RS114310, murA, WP_001226242.1, SAG0305_RS114195, SAG0305_RS113275, WP_000214742.1, QOR44_RS02155, WP_000176353.1, SAG0305_RS113700, QOR44_RS07990, SAG0305_RS113695, SAG0305_RS120110